One subsystem of Path2Models BMID000000140651, a genome-scale metabolic model of Mycoplasma crocodyli (strain ATCC 51981 / MP145): 15 reactions and 11 genes.
The model assigns no subsystems; reactions are grouped by the KEGG pathway of their KEGG reaction, so a group may be only a fragment of its pathway. Arrows are two-way because the pipeline did not curate directions.

- pyruvate + glyoxylate <-> D-4-hydroxy-2-oxoglutarate in the intracellular. D-4-Hydroxy-2-oxoglutarate glyoxylate-lyase (EC 4.1.1.3, 4.1.2.14, 4.1.3.16), encoded by MCRO_0394. KEGG R00471.
- H2O + 4-ammoniobutanal + NADP(+) <-> 2 H(+) + 4-aminobutanoate + NADPH in the intracellular. 4-Aminobutyraldehyde:NAD+ oxidoreductase (EC 1.2.1.3), encoded by MCRO_0539. KEGG R01986.
- H2O + 4-ammoniobutanal + NAD(+) <-> 2 H(+) + NADH(2-) + 4-aminobutanoate in the intracellular. 4-aminobutanal:NAD+ 1-oxidoreductase (EC 1.2.1.-, 1.2.1.19, 1.2.1.3), encoded by MCRO_0539. KEGG R02549.
- 2 H(+) + NADH(2-) + 4-acetamidobutanoate <-> 4-acetamidobutanal + H2O + NAD(+) in the intracellular. N4-Acetylaminobutanal:NAD+ oxidoreductase (EC 1.2.1.3), encoded by MCRO_0539 or MetaCyc_GI47_528_MONOMER. KEGG R05050.
- 2 H(+) + NADH(2-) + N-(3-carboxylatopropanoyl)-L-glutamate(3-) <-> N-succinyl-L-glutamic 5-semialdehyde(2-) + H2O + NAD(+) in the intracellular. N-succinyl-L-glutamate 5-semialdehyde:NAD+ oxidoreductase (EC 1.2.1.71), encoded by MetaCyc_GI47_528_MONOMER. KEGG R05049.
- H2O + 4-guanidiniumylbutanamide(1+) <-> 4-guanidinobutanoic acid zwitterion + NH4(+) in the intracellular. 4-Guanidinobutanamide amidohydrolase (EC 3.5.1.4), encoded by MetaCyc_GI47_23_MONOMER. KEGG R03180.
- 2 H(+) + carbamoyl phosphate(2-) + ADP <-> CO(2) + NH4(+) + ATP in the intracellular. ATP:carbamate phosphotransferase (EC 2.7.2.2), encoded by MCRO_0625 or MetaCyc_GI47_613_MONOMER. KEGG R00150.
- 3 H(+) + carbamoyl phosphate(2-) + 2 ADP + phosphate <-> CO(2) + NH4(+) + H2O + 2 ATP in the intracellular. Carbon-dioxide:ammonia ligase (ADP-forming,carbamate-phosphorylating) (EC 6.3.4.16), encoded by MCRO_0625. KEGG R00149.
- H2O + L-argininium(1+) <-> NH4(+) + L-citrulline zwitterion in the intracellular. L-Arginine iminohydrolase (EC 3.5.3.15, 3.5.3.6), encoded by MCRO_0627 or MetaCyc_GI47_615_MONOMER. KEGG R00552.
- H(+) + L-citrulline zwitterion + phosphate <-> L-ornithinium(1+) + carbamoyl phosphate(2-) in the intracellular. Carbamoyl-phosphate:L-ornithine carbamoyltransferase (EC 2.1.3.3), encoded by MCRO_0626 or MetaCyc_GI47_614_MONOMER. KEGG R01398.
- 4 H2O + 2 L-citrulline zwitterion + 2 nitric oxide + 3 NADP(+) <-> H(+) + 4 dioxygen + 3 NADPH + 2 L-argininium(1+) in the intracellular. L-Arginine,NADPH:oxygen oxidoreductase (nitric-oxide-forming) (EC 1.14.13.165, 1.14.13.39), encoded by MCRO_0627. KEGG R00557.
- L-argininium(1+) + fumarate(2-) <-> (N(omega)-L-arginino)succinate(1-) in the intracellular. 2-(Nomega-L-arginino)succinate arginine-lyase (fumarate-forming) (EC 4.3.2.1), no gene assigned. KEGG R01086.
- H(+) + diphosphate(3-) + AMP + (N(omega)-L-arginino)succinate(1-) <-> L-citrulline zwitterion + ATP + L-aspartate(1-) in the intracellular. L-Citrulline:L-aspartate ligase (AMP-forming) (EC 6.3.4.5), no gene assigned. KEGG R01954.
- H2O + L-glutamine zwitterion <-> NH4(+) + L-glutamate in the intracellular. L-Glutamine amidohydrolase (EC 1.4.1.13, 1.4.7.1, 3.5.1.2, 3.5.1.38, 4.3.3.6, 6.3.5.4, 6.3.5.5), no gene assigned. KEGG R00256.
- H2O + a peptide <-> L-proline + a peptide in the intracellular. R00135 (EC 3.4.11.5), encoded by MCRO_0708. KEGG R00135.

Genes: MCRO_0625, MetaCyc_GI47_613_MONOMER, MCRO_0626, MetaCyc_GI47_614_MONOMER, MCRO_0708, MCRO_0394, MCRO_0539, MetaCyc_GI47_528_MONOMER, MCRO_0627, MetaCyc_GI47_615_MONOMER, MetaCyc_GI47_23_MONOMER

Subsystem: Arginine and proline metabolism